Cardiolipin Biosynthesis CL(i-12:0/i-14:0/i-12:0/i-17:0) (SMP0051828, PW052736)

Organism: Homo sapiens
Category: Disease

Description:
Cardiolipin (CL) is an important component of the inner mitochondrial membrane where it constitutes about 20% of the total lipid composition. It is essential for the optimal function of numerous enzymes that are involved in mitochondrial energy metabolism. (Wikipedia) Cardiolipin biosynthesis occurs mainly in the mitochondria, but there also exists an alternative synthesis route for CDP-diacylglycerol that takes place in the endoplasmic reticulum. This second route may supplement this pathway. All membrane-localized enzymes are coloured dark green in the image. First, dihydroxyacetone phosphate (or glycerone phosphate) from glycolysis is used by the cytosolic enzyme glycerol-3-phosphate dehydrogenase [NAD(+)] to synthesize sn-glycerol 3-phosphate. Second, the mitochondrial outer membrane enzyme glycerol-3-phosphate acyltransferase esterifies an acyl-group to the sn-1 position of sn-glycerol 3-phosphate to form 1-acyl-sn-glycerol 3-phosphate (lysophosphatidic acid or LPA). Third, the enzyme 1-acyl-sn-glycerol-3-phosphate acyltransferase converts LPA into phosphatidic acid (PA or 1,2-diacyl-sn-glycerol 3-phosphate) by esterifying an acyl-group to the sn-2 position of the glycerol backbone. PA is then transferred to the inner mitochondrial membrane to continue cardiolipin synthesis. Fourth, magnesium-dependent phosphatidate cytidylyltransferase catalyzes the conversion of PA into CDP-diacylglycerol. Fifth, CDP-diacylglycerol--glycerol-3-phosphate 3-phosphatidyltransferase synthesizes phosphatidylglycerophosphate (PGP). Sixth, phosphatidylglycerophosphatase and protein-tyrosine phosphatase dephosphorylates PGP to form phosphatidylglycerol (PG). Last, cardiolipin synthase catalyzes the synthesis of cardiolipin by transferring a phosphatidyl group from a second CDP-diacylglycerol to PG. It requires a divalent metal cation cofactor. Newly synthesized cardiolipins undergo remodeling, a process carried out by the enzyme tafazzin. A mutated tafazzin gene disrupts this post-synthetic remodeling and causes Barth syndrome (BTHS), an X-linked human disease (PMID: 16973164). BTHS patients seem to lack acyl specificity and consequently, many potential cardiolipin species can exist (PMID: 16226238).

Reactions:
1. NADH + Dihydroxyacetone phosphate + Hydrogen Ion => NAD + Glycerol 3-phosphate; enzyme: Glycerol-3-phosphate dehydrogenase [NAD(+)], cytoplasmic (GPD1)
2. Isododecanoyl-CoA + Glycerol 3-phosphate => Coenzyme A + LPA(i-12:0/0:0); enzyme: Glycerol-3-phosphate acyltransferase 1, mitochondrial (GPAM)
3. LPA(i-12:0/0:0) + Isotetradecanoyl-CoA => Coenzyme A + PA(i-12:0/i-14:0); enzyme: 1-acyl-sn-glycerol-3-phosphate acyltransferase epsilon (AGPAT5)
4. PA(i-12:0/i-14:0) + Cytidine triphosphate => Pyrophosphate + CDP-DG(i-12:0/i-14:0); enzyme: Phosphatidate cytidylyltransferase 2 (CDS2); EC 2.7.7.41
5. Glycerol 3-phosphate + CDP-DG(i-12:0/i-14:0) => Cytidine monophosphate + PGP(i-12:0/i-14:0); enzyme: CDP-diacylglycerol--glycerol-3-phosphate 3-phosphatidyltransferase, mitochondrial (PGS1); EC 2.7.8.5
6. PGP(i-12:0/i-14:0) + Water => PG(i-12:0/i-14:0) + Phosphate; enzyme: Phosphatidylglycerophosphatase and protein-tyrosine phosphatase 1 (PTPMT1)
7. CDP-DG(i-12:0/i-17:0) + PG(i-12:0/i-14:0) => Cytidine monophosphate + CL(i-12:0/i-14:0/i-12:0/i-17:0); enzyme: Cardiolipin synthase (CRLS1)

Linked pathways:
Glycolysis via Dihydroxyacetone phosphate

Proteins:
Phosphatidate cytidylyltransferase 2 (CDS2, O95674); Cardiolipin synthase (CRLS1, Q9UJA2); CDP-diacylglycerol--glycerol-3-phosphate 3-phosphatidyltransferase, mitochondrial (PGS1, Q32NB8); Glycerol-3-phosphate acyltransferase 1, mitochondrial (GPAM, Q9HCL2); Glycerol-3-phosphate dehydrogenase [NAD(+)], cytoplasmic (GPD1, P21695); Phosphatidylglycerophosphatase and protein-tyrosine phosphatase 1 (PTPMT1, Q8WUK0); 1-acyl-sn-glycerol-3-phosphate acyltransferase epsilon (AGPAT5, Q9NUQ2)

Metabolites:
CDP-DG(i-12:0/i-14:0); CDP-DG(i-12:0/i-17:0); CL(i-12:0/i-14:0/i-12:0/i-17:0); Coenzyme A; Cytidine monophosphate; Cytidine triphosphate; Dihydroxyacetone phosphate; Glycerol 3-phosphate; Hydrogen Ion; Isododecanoyl-CoA; Isotetradecanoyl-CoA; LPA(i-12:0/0:0); NAD; NADH; PA(i-12:0/i-14:0); PG(i-12:0/i-14:0); PGP(i-12:0/i-14:0); Phosphate; Pyrophosphate; Water

References:
PMID 16678169, PMID 21173190, PMID 22409430, PMID 18238778, PMID 16460752, PMID 24549054, PMID 7772607, PMID 14702039, PMID 17974005